Reactions with no subsystem in Salmonella enterica subsp. enterica serovar Typhimurium str. LT2
Subsystem of iRR1083 (areias03/tmCOM), a genome-scale metabolic model of Salmonella enterica subsp. enterica serovar Typhimurium str. LT2. It holds 138 reactions and 163 genes.

1. DGTPH
   dGTP + H2O -> Deoxyguanosine + Inorganic triphosphate  (cytosol)
   Genes: dgt [STM0208]

2. CBIAT2
   Cobinamide + H + ATP <-> Adenosyl cobinamide + Inorganic triphosphate  (cytosol)
   Genes: btuR [STM1718]

3. ADCOBAK
   Adenosyl cobinamide + ATP -> H + Adenosyl cobinamide phosphate + ADP  (cytosol)
   Genes: cobU [STM2018]

4. PPGPP
   Guanosine 3 5 bis diphosphate + H2O <-> Diphosphate + GDP  (cytosol)
   Genes: spoT [STM3742]

5. CDPDDGR
   CDP 4 dehydro 6 deoxy D glucose + H + Nicotinamide adenine dinucleotide reduced -> CDP 4 dehydro 3 6 dideoxy D glucose + NAD+ + H2O  (cytosol)
   Genes: rfbH [STM2090] and rfbI [STM2093]

6. TDPDREi
   dTDP 4 dehydro 6 deoxy D glucose -> dTDP 4 dehydro 6 deoxy L mannose  (cytosol)
   Genes: rfbC [STM2094]

7. LXYLK
   ATP + L Xylulose -> L Xylulose 5 phosphate + H + ADP  (cytosol)
   Genes: lyxK [STM3674]

8. MEAMP1_met_ala_
   met L ala L + H2O <-> L Alanine + L Methionine  (cytosol)
   Genes: map [STM0215]

9. MEAMP1_ala_gln_
   Ala Gln + H2O <-> L Glutamine + L Alanine  (cytosol)
   Genes: map [STM0215]

10. MEAMP1_ala_asp_
   H2O + ala L asp L <-> L Alanine + L Aspartate  (cytosol)
   Genes: map [STM0215]

11. MEAMP1_ala_glu_
   ala L glu L + H2O <-> L Glutamate + L Alanine  (cytosol)
   Genes: map [STM0215]

12. AOXS
   H + L Alanine + Pimeloyl CoA <-> CoA + CO2 + 8 Amino 7 oxononanoate  (cytosol)
   Genes: bioF [STM0795]

13. AMAOT
   S Adenosyl L methionine + 8 Amino 7 oxononanoate <-> S Adenosyl 4 methylthio 2 oxobutanoate + 7 8 Diaminononanoate  (cytosol)
   Genes: bioA [STM0793]

14. 2AMIPYT
   Pyruvate + 2 Aminoethyl phosphonate <-> L Alanine + phosphonoacetaldehyde  (cytosol)
   Genes: phnW [STM0431]

15. MEAMP1_ala_leu_
   H2O + Ala Leu <-> L Alanine + L Leucine  (cytosol)
   Genes: map [STM0215]

16. BIOMASS
   0.256058 L Glutamate [cytosol] + 0.317225 L Serine [cytosol] + 0.256971 L Proline [cytosol] + 0.374015 L Aspartate [cytosol] + 0.000188 1 2 diacylglycerol S typhimurium [cytosol] + 0.00042 Phosphatidylglycerol S typhimurium [cytosol] + 0.007 Spermidine [cytosol] + 0.130805 L Arginine [cytosol] + 0.017197 L Cysteine [cytosol] + 0.049404 peptidoglycan subunit of Salmonella [cytosol] + 1e-05 FAD [cytosol] + 1.49896 Glycine [cytosol] + 0.349831 L Threonine [cytosol] + 0.272689 L Asparagine [cytosol] + 6e-06 CoA [cytosol] + 4e-06 Phosphatidate S typhimurium [cytosol] + 0.028567 dGTP [cytosol] + 0.748399 L Alanine [cytosol] + 59.9643 ATP [cytosol] + 0.206491 L Leucine [cytosol] + 5e-05 Nicotinamide adenine dinucleotide reduced [cytosol] + 0.00013 NADP+ [cytosol] + 0.027476 glycogen [cytosol] + 0.0004 Nicotinamide adenine dinucleotide phosphate reduced [cytosol] + 53.3039 H2O [cytosol] + 0.087361 L Isoleucine [cytosol] + 1.4e-05 Cardiolipin S typhimurium [cytosol] + 5e-05 Acetyl CoA [cytosol] + 0.311404 L Lysine [cytosol] + 4e-06 Phosphatidylserine S typhimurium [cytosol] + 0.284577 L Valine [cytosol] + 0.026137 dTTP [cytosol] + 0.067143 L Histidine [cytosol] + 0.104726 L Methionine [cytosol] + 0.001531 Phosphatidylethanolamine S typhimurium [cytosol] + 0.001 AMP [cytosol] + 0.026137 dATP [cytosol] + 0.00215 NAD+ [cytosol] + 0.166895 CTP [cytosol] + 3e-06 Succinyl CoA [cytosol] + 0.003 UDPglucose [cytosol] + 0.154549 UTP [cytosol] + 0.200228 L Glutamine [cytosol] + 0.087887 L Tryptophan [cytosol] + 0.040246 L Tyrosine [cytosol] + 0.028567 dCTP [cytosol] + 0.035 Putrescine [cytosol] + 0.186332 GTP [cytosol] + 0.05 5 Methyltetrahydrofolate [cytosol] + 0.000937 Lipopolysaccharide O5 Salmonella [extra Cellular] + 0.13874 L Phenylalanine [cytosol] -> 0.771532 Diphosphate [cytosol] + 58.2669 H [cytosol] + 59.81 Phosphate [cytosol] + 59.81 ADP [cytosol]

17. VPAMT
   L Alanine + 3 Methyl 2 oxobutanoate -> Pyruvate + L Valine  (cytosol)
   Genes: avtA [STM3665]

18. PFLi
   CoA + Pyruvate -> Formate + Acetyl CoA  (cytosol)
   Genes: tdcE [STM3241] or (pflF [STM0843] and pflE [STM0844]) or (pflA [STM0970] and pflB [STM0973]) or (pflD [STM4114] and pflC [STM4115])

19. ACCOACr
   ATP + Acetyl CoA + Bicarbonate <-> H + Malonyl CoA + Phosphate + ADP  (cytosol)
   Genes: accA [STM0232] and accD [STM2366] and accB [STM3379] and accC [STM3380]

20. MICITL
   Methylisocitrate <-> Pyruvate + Succinate  (cytosol)
   Genes: prpB [STM0368]

21. MEAMP1_ala_gly_
   L alanylglycine + H2O <-> L Alanine + Glycine  (cytosol)
   Genes: map [STM0215]

22. MEAMP1_ala_his_
   Ala His + H2O <-> L Alanine + L Histidine  (cytosol)
   Genes: map [STM0215]

23. MEAMP1_ala_thr_
   ala L Thr L + H2O <-> L Alanine + L Threonine  (cytosol)
   Genes: map [STM0215]

24. THRPS
   ATP + L Threonine -> H + L Threonine O 3 phosphate + ADP  (cytosol)

25. HISD1i
   L Histidine -> Urocanate + Ammonium  (cytosol)
   Genes: hutH [STM0791]

26. MEAMP1_gly_gln_
   Gly Gln + H2O <-> L Glutamine + Glycine  (cytosol)
   Genes: map [STM0215]

27. ADCOBHEXS
   4 L Glutamine + 4 ATP + 4 H2O + Adenosyl cobyrinate diamide -> 4 L Glutamate + 4 H + adenosyl cobyric acid + 4 Phosphate + 4 ADP  (cytosol)
   Genes: cbiP [STM2019]

28. UDPKPTA
   L Glutamate + UDP 4 keto pyranose -> 2 Oxoglutarate + UDP 4 amino 4 deoxy L arabinose  (cytosol)
   Genes: yfbE [STM2297]

29. AKGD
   CoA + NAD+ + 2 Oxoglutarate -> Nicotinamide adenine dinucleotide reduced + Succinyl CoA + CO2  (cytosol)
   Genes: lpdA [STM0154] and sucA [STM0736] and sucB [STM0737]

30. ASPTA1r
   L Aspartate + 2 Oxoglutarate <-> L Glutamate + Oxaloacetate  (cytosol)
   Genes: aspC [STM0998]

31. GLUCYSL
   L Glutamate + L Cysteine + ATP -> H + gamma L Glutamyl L cysteine + Phosphate + ADP  (cytosol)
   Genes: gshA [STM2818]

32. MEAMP1_gly_glu_
   gly glu L + H2O <-> L Glutamate + Glycine  (cytosol)
   Genes: map [STM0215]

33. MEAMP1_gly_asn_
   gly asn L + H2O <-> L Asparagine + Glycine  (cytosol)
   Genes: map [STM0215]

34. MEAMP1_gly_met_
   H2O + Gly Met <-> Glycine + L Methionine  (cytosol)
   Genes: map [STM0215]

35. MEAMP1_gly_asp_
   H2O + gly asp L <-> L Aspartate + Glycine  (cytosol)
   Genes: map [STM0215]

36. TRIA
   H2O + Cys Gly <-> L Cysteine + Glycine  (cytosol)
   Genes: pepN [STM1057]

37. MEAMP1_gly_pro__L_
   gly pro L + H2O <-> L Proline + Glycine  (cytosol)
   Genes: map [STM0215]

38. PRO1z
   L Proline + FAD -> FADH2 + H + 1 Pyrroline 5 carboxylate  (cytosol)
   Genes: putA [STM1124]

39. UDPARAT
   Undecaprenyl phosphate + UDP 4 amino 4 deoxy L arabinose -> Undecaprenyl phosphate 4 amino 4 deoxy L arabinose + UDP  (cytosol)
   Genes: pmrF [STM2298]

40. LPSSYN_ST3
   0.04 Phosphatidylethanolamine S typhimurium + KDO 2 lipid A + 2 ATP + UDP N acetyl D glucosamine + Undecaprenyl phosphate 4 amino 4 deoxy L arabinose + 2 UDPgalactose + 2 UDPglucose + 3 ADP L glycero D manno heptose -> 9 H + lipopolysaccharide core in salmonella + 0.04 1 2 diacylglycerol S typhimurium + Undecaprenyl phosphate + 5 ADP + 5 UDP  (cytosol)
   Genes: pqaB [STM2301] and yhjW [STM3635] and rfaF [STM3711] and rfaC [STM3712] and rfaK [STM3714] and rfaY [STM3716] and rfaJ [STM3717] and rfaI [STM3718] and rfaB [STM3719] and rfaP [STM3721] and rfaG [STM3722] and yjdB [STM4293]

41. DAGK2_ST
   ATP + 0.02 1 2 diacylglycerol S typhimurium -> H + 0.02 Phosphatidate S typhimurium + ADP  (cytosol)
   Genes: dgkA [STM4236]

42. DASYN2_ST
   H + CTP + 0.02 Phosphatidate S typhimurium <-> Diphosphate + 0.02 CDP diacylglycerol S typhimurium  (cytosol)
   Genes: cdsA [STM0222]

43. CDAPPA2_ST
   H2O + 0.02 CDP diacylglycerol S typhimurium -> 2 H + 0.02 Phosphatidate S typhimurium + CMP  (cytosol)
   Genes: ushB [STM4064]

44. PAPA2_ST
   0.02 Phosphatidate S typhimurium + H2O -> Phosphate + 0.02 1 2 diacylglycerol S typhimurium  (cytosol)

45. PGSA2_ST
   0.02 CDP diacylglycerol S typhimurium + sn Glycerol 3 phosphate <-> H + CMP + 0.02 Phosphatidylglycerophosphate S typhimurium  (cytosol)
   Genes: pgsA [STM1945]

46. PGPP2_ST
   H2O + 0.02 Phosphatidylglycerophosphate S typhimurium -> Phosphate + 0.02 Phosphatidylglycerol S typhimurium  (cytosol)
   Genes: pgpA [STM0420] or pgpB [STM1710]

47. CLPNS2_ST
   0.04 Phosphatidylglycerol S typhimurium <-> 0.02 Cardiolipin S typhimurium + Glycerol  (cytosol)
   Genes: ybhO [STM0812] or cls [STM1739]

48. PLIPA1_ST2
   H2O + 0.02 Phosphatidylglycerol S typhimurium -> 0.04 hexadecenoate n C161 + 0.02 acyl glycerolphosphoglycerol S typhimurium + 0.69 hexadecanoate n C160 + H + 0.03 octadecdienoate n C182 + 0.02 octadecanoate n C180 + 0.03 octadecenoate n C181 + 0.13 tetradecanoate C140 + 0.06 Octadecatetraenoic acid n C184  (cytosol)
   Genes: pldA [STM3957]

49. LPLIPA1_ST2
   0.02 acyl glycerolphosphoglycerol S typhimurium + H2O -> 0.04 hexadecenoate n C161 + 0.69 hexadecanoate n C160 + H + 0.03 octadecdienoate n C182 + 0.02 octadecanoate n C180 + Glycerophosphoglycerol + 0.03 octadecenoate n C181 + 0.13 tetradecanoate C140 + 0.06 Octadecatetraenoic acid n C184  (cytosol)
   Genes: pldB [STM3961]

50. AACPS12
   octadecdienoate n C182 + ATP + acyl carrier protein -> AMP + Diphosphate + Octadecynoyl ACP n C182ACP  (cytosol)
   Genes: aas [STM3010]

51. PASYN_ST4
   0.06 Octadecenoyl ACP n C181ACP + 0.26 Myristoyl ACP n C140ACP + 0.06 Octadecynoyl ACP n C182ACP + 0.12 Octadecatetraenoyl ACP n C184ACP + 0.08 Hexadecenoyl ACP n C161ACP + 0.04 Octadecanoyl ACP n C180ACP + 1.38 Palmitoyl ACP n C160ACP + sn Glycerol 3 phosphate -> 0.02 Phosphatidate S typhimurium + 2 acyl carrier protein  (cytosol)
   Genes: plsC [STM3173] and plsB [STM4235]

52. PSSA2_ST
   L Serine + 0.02 CDP diacylglycerol S typhimurium <-> H + 0.02 Phosphatidylserine S typhimurium + CMP  (cytosol)
   Genes: pssA [STM2652]

53. PSD2_ST
   H + 0.02 Phosphatidylserine S typhimurium -> 0.02 Phosphatidylethanolamine S typhimurium + CO2  (cytosol)
   Genes: psd [STM4348]

54. PLIPA2_ST2
   0.02 Phosphatidylethanolamine S typhimurium + H2O -> 0.04 hexadecenoate n C161 + 0.69 hexadecanoate n C160 + H + 0.03 octadecdienoate n C182 + 0.02 octadecanoate n C180 + 0.02 acyl glycerophosphoethanolamine S typhimurium + 0.03 octadecenoate n C181 + 0.13 tetradecanoate C140 + 0.06 Octadecatetraenoic acid n C184  (cytosol)
   Genes: pldA [STM3957]

55. LPLIPA2_ST2
   H2O + 0.02 acyl glycerophosphoethanolamine S typhimurium -> 0.04 hexadecenoate n C161 + 0.69 hexadecanoate n C160 + H + 0.03 octadecdienoate n C182 + sn Glycero 3 phosphoethanolamine + 0.02 octadecanoate n C180 + 0.03 octadecenoate n C181 + 0.13 tetradecanoate C140 + 0.06 Octadecatetraenoic acid n C184  (cytosol)
   Genes: pldB [STM3961]

56. ANS1
   L Glutamine + Chorismate -> L Glutamate + Anthranilate + H + Pyruvate  (cytosol)
   Genes: trpE [STM1723] and trpD [STM1724]

57. KARA2i
   H + Nicotinamide adenine dinucleotide phosphate reduced + S 2 Aceto 2 hydroxybutanoate -> NADP+ + R 2 3 Dihydroxy 3 methylpentanoate  (cytosol)
   Genes: ilvC [STM3909]

58. NODO
   2 Nitric oxide + Nicotinamide adenine dinucleotide phosphate reduced + 2 O2 -> NADP+ + H + 2 Nitrate  (cytosol)
   Genes: hmpA [STM2556]

59. ITPASE2
   H2O + ITP -> Diphosphate + H + IMP  (cytosol)
   Genes: yggV [STM3103]

60. THDPO
   Hydrogen peroxide + Reduced thioredoxin -> Oxidized thioredoxin + 2 H2O  (cytosol)
   Genes: tpx [STM1682]

61. CBMK2
   Ammonium + ATP + CO2 -> 2 H + ADP + Carbamoyl phosphate  (cytosol)
   Genes: arcC [STM0532] or STM4466

62. G5SADsi
   L Glutamate 5 semialdehyde -> H + 1 Pyrroline 5 carboxylate + H2O  (cytosol)

63. ACMAT1
   H + Acetyl ACP + Malonyl acyl carrier protein -> CO2 + Acetoacetyl ACP + acyl carrier protein  (cytosol)
   Genes: fabF [STM1197] or fabB [STM2378]

64. C182SN
   21 H + 14 Nicotinamide adenine dinucleotide phosphate reduced + 7 Malonyl acyl carrier protein + Acetoacetyl ACP -> 14 NADP+ + Octadecynoyl ACP n C182ACP + 8 H2O + 7 CO2 + 7 acyl carrier protein  (cytosol)
   Genes: fabZ [STM0227] and fabA [STM1067] and fabG [STM1195] and fabF [STM1197] and fabI [STM1700] and fabB [STM2378]

65. C184SN
   19 H + 12 Nicotinamide adenine dinucleotide phosphate reduced + 7 Malonyl acyl carrier protein + Acetoacetyl ACP -> 12 NADP+ + Octadecatetraenoyl ACP n C184ACP + 8 H2O + 7 CO2 + 7 acyl carrier protein  (cytosol)
   Genes: fabZ [STM0227] and fabA [STM1067] and fabG [STM1195] and fabF [STM1197] and fabI [STM1700] and fabB [STM2378]

66. CUOX
   4 H + 4 Copper 1 + O2 -> 4 Cu2 + 2 H2O  (cytosol)
   Genes: cueO [STM0168]

67. DHQD1
   3 Dehydroquinate <-> 3 Dehydroshikimate + H2O  (cytosol)
   Genes: aroD [STM1358]

68. SHK3D
   H + Nicotinamide adenine dinucleotide phosphate reduced + 3 Dehydroshikimate <-> NADP+ + Shikimate  (cytosol)
   Genes: ydiB [STM1359] or aroE [STM3401] or STM3859

69. THD5
   NAD+ + Nicotinamide adenine dinucleotide phosphate reduced -> NADP+ + Nicotinamide adenine dinucleotide reduced  (cytosol)
   Genes: udhA [STM4126] or (pntA [STM1479] and pntB [STM1480])

70. XYLI2i
   D Fructose -> D Glucose  (cytosol)
   Genes: xylA [STM3661]

71. SULRix
   4 H + 3 Nicotinamide adenine dinucleotide reduced + Sulfite -> 3 NAD+ + Hydrogen sulfide + 3 H2O  (cytosol)
   Genes: asrA [STM2548] and asrB [STM2549] and asrC [STM2550]

72. LLXI
   L Xylulose <-> L Lyxose  (cytosol)
   Genes: rhaA [STM4046]

73. PYNP2
   Phosphate + Uridine <-> Uracil + alpha D Ribose 1 phosphate  (cytosol)
   Genes: udp [STM3968]

74. PNS4
   Xanthosine + H2O -> Xanthine + D Ribose  (cytosol)
   Genes: rihC [STM0051]

75. PNS1
   H2O + Adenosine -> Adenine + D Ribose  (cytosol)
   Genes: rihC [STM0051]

76. PNS3
   Inosine + H2O -> Hypoxanthine + D Ribose  (cytosol)
   Genes: rihC [STM0051]

77. TMPKr
   ATP + Thiamin monophosphate <-> ADP + Thiamine diphosphate  (cytosol)
   Genes: thiL [STM0419]

78. DMOCT
   CTP + 3 Deoxy D manno 2 octulosonate -> Diphosphate + CMP 3 deoxy D manno octulosonate  (cytosol)
   Genes: kdsB [STM0988]

79. NADH12
   Ubiquinone 8 + H + Nicotinamide adenine dinucleotide reduced -> NAD+ + Ubiquinol 8  (cytosol)
   Genes: ndh [STM1211]

80. CO2DAMR
   2 Cob II yrinate a c diamide + Nicotinamide adenine dinucleotide reduced -> 2 Cob I yrinate a c diamide + H + NAD+  (cytosol)

81. CO1DAMAT
   Cob I yrinate a c diamide + ATP + 0.5 Nicotinamide adenine dinucleotide reduced + H2O -> Diphosphate + 0.5 H + 0.5 NAD+ + Phosphate + Adenosyl cobyrinate diamide  (cytosol)

82. PYRNS1
   H2O + Uridine -> Uracil + D Ribose  (cytosol)
   Genes: rihC [STM0051] or ybeK [STM0661]

83. PYRNS2
   Cytidine + H2O -> Cytosine + D Ribose  (cytosol)
   Genes: ybeK [STM0661]

84. FAO8
   6 CoA + 5 NAD+ + ATP + 5 H2O + dodecanoate C120 + 5 FAD -> AMP + Diphosphate + 5 FADH2 + 5 H + 5 Nicotinamide adenine dinucleotide reduced + 6 Acetyl CoA  (cytosol)
   Genes: (yafH [STM0309] and ydiD [STM1350] and yfcX [STM2388] and yfcY [STM2389]) or (yafH [STM0309] and fadD [STM1818] and fadA [STM3982] and fadB [STM3983])

85. FAO9
   6 CoA + 5 NAD+ + ATP + Tridecanoate + 5 H2O + 5 FAD -> AMP + Diphosphate + 5 FADH2 + Propanoyl CoA + 5 H + 5 Nicotinamide adenine dinucleotide reduced + 5 Acetyl CoA  (cytosol)
   Genes: (yafH [STM0309] and ydiD [STM1350] and yfcX [STM2388] and yfcY [STM2389]) or (yafH [STM0309] and fadD [STM1818] and fadA [STM3982] and fadB [STM3983])

86. PTA2r
   Propanoyl CoA + Phosphate <-> CoA + Propanoyl phosphate  (cytosol)
   Genes: pta [STM2338]

87. PPAK
   Propanoyl phosphate + ADP <-> ATP + Propionate  (cytosol)
   Genes: pduW [STM2057] or ackA [STM2337] or tdcD [STM3242]

88. Flavodoxin reductase (NADPH), EC 1.19.1.1, 1.19.1.
   H + Nicotinamide adenine dinucleotide phosphate reduced + flavodoxin oxidized <-> NADP+ + flavodoxin reduced  (cytosol)
   Genes: (fldA [STM0694] and fpr [STM4084]) or (fldB [STM3045] and fpr [STM4084])

89. Nitric oxide reductase
   H + 2 Nitric oxide + Nicotinamide adenine dinucleotide reduced -> NAD+ + H2O + Nitrous oxide  (cytosol)
   Genes: STM2840 and ygbD [STM2841]

90. LCAR
   L Lactaldehyde + H + Nicotinamide adenine dinucleotide reduced <-> NAD+ + S Propane 1 2 diol  (cytosol)
   Genes: fucO [STM2973]

91. DHPTDC
   4 5 dihydroxy 2 3 pentanedione -> 4 hydroxy 5 methyl 3 2H furanone + H2O  (cytosol)

92. SRCHCC
   Co2 + dihydrosirohydrochlorin <-> 3 H + cobalt precorrin 2  (cytosol)
   Genes: cbiK [STM2025] or cysG [STM3477]

93. ALCD2z
   Propanal + H + Nicotinamide adenine dinucleotide reduced -> NAD+ + Propanol  (cytosol)
   Genes: pduQ [STM2052]

94. THPDH
   O Phospho 4 hydroxy L threonine + NAD+ -> H + Nicotinamide adenine dinucleotide reduced + 2 Amino 3 oxo 4 phosphonooxybutyrate  (cytosol)
   Genes: pdxA [STM0091] or STM0163

95. SPONT1
   H + 2 Amino 3 oxo 4 phosphonooxybutyrate -> 3 Amino 2 oxopropyl phosphate + CO2  (cytosol)

96. PRMICIi
   1 5 Phosphoribosyl 5 5 phosphoribosylamino methylideneaminoimidazole 4 carboxamide -> 5 5 phospho 1 deoxyribulos 1 ylamino methylideneamino 1 5 phosphoribosyl imidazole 4 carboxamide  (cytosol)
   Genes: hisA [STM2076]

97. SOD
   2 H + 2 Superoxide -> Hydrogen peroxide + O2  (cytosol)
   Genes: sodB [STM1431] or sodA [STM4055]

98. DGLCND
   H + Nicotinamide adenine dinucleotide reduced + 2 5 Diketo 3 deoxy D gluconate -> NAD+ + 2 Dehydro 3 deoxy D gluconate  (cytosol)
   Genes: kduD [STM3017]

99. IPDDIi
   Isopentenyl diphosphate -> Dimethylallyl diphosphate  (cytosol)
   Genes: idi [STM3039]

100. PC6YM2
   2 S Adenosyl L methionine + Cobalt dihydro precorrin 6 -> H + CO2 + 2 S Adenosyl L homocysteine + Cobalt precorrin 8  (cytosol)
   Genes: cbiT [STM2030] and cbiE [STM2031]

101. GLYCLTDyr
   H + Nicotinamide adenine dinucleotide phosphate reduced + Glyoxylate <-> NADP+ + Glycolate  (cytosol)
   Genes: ycdW [STM1135] or yiaE [STM3646]

102. CDPGLU
   H + CTP + D Glucose 1 phosphate -> Diphosphate + CDPglucose  (cytosol)
   Genes: rfbF [STM2092]

103. UDPGDi
   2 NAD+ + H2O + UDPglucose -> UDP D glucuronate + 3 H + 2 Nicotinamide adenine dinucleotide reduced  (cytosol)
   Genes: udg [STM2080]

104. UGLCURD
   UDP D glucuronate + NAD+ -> UDP 4 keto pyranose + Nicotinamide adenine dinucleotide reduced + CO2  (cytosol)
   Genes: yfbG [STM2299]

105. RBLK1
   ATP + L Ribulose -> H + L Ribulose 5 phosphate + ADP  (cytosol)
   Genes: araB [STM0103]

106. RBZP
   N1 5 Phospho alpha D ribosyl 5 6 dimethylbenzimidazole + H2O -> N1 alpha D ribosyl 5 6 dimethylbenzimidazole + Phosphate  (cytosol)
   Genes: cobC [STM0643]

107. ME1x
   NAD+ + L Malate -> Pyruvate + Nicotinamide adenine dinucleotide reduced + CO2  (cytosol)
   Genes: sfcA [STM1566]

108. _L_LACD2
   Ubiquinone 8 + L Lactate -> Pyruvate + Ubiquinol 8  (cytosol)
   Genes: lldD [STM3694]

109. _L_LACD3
   Menaquinone 8 + L Lactate -> Menaquinol 8 + Pyruvate  (cytosol)
   Genes: lldD [STM3694]

110. NNAT
   H + Nicotinate D ribonucleotide + ATP -> Diphosphate + Deamino NAD  (cytosol)
   Genes: nadD [STM0645]

111. MTRPO
   N methyltryptophan + H2O + O2 -> Hydrogen peroxide + L Tryptophan + Formaldehyde  (cytosol)
   Genes: solA [STM1160]

112. PPTGS_ST
   Undecaprenyl diphospho N acetylmuramoyl N acetylglucosamine L alanyl D glutamyl meso 2 6 diaminopimeloyl D alanyl D alanine -> Undecaprenyl diphosphate + H + peptidoglycan subunit of Salmonella  (cytosol)

113. PGDHY
   6 Phospho D gluconate -> 2 Dehydro 3 deoxy D gluconate 6 phosphate + H2O  (cytosol)
   Genes: edd [STM1885]

114. 5CMHMISO
   5 Carboxymethyl 2 hydroxymuconate <-> 5 Carboxy 2 oxohept 3 enedioate  (cytosol)
   Genes: hpaF [STM1104]

115. URGDH
   NAD+ + Ureidoglycolate <-> H + Nicotinamide adenine dinucleotide reduced + Oxalureate  (cytosol)
   Genes: allD [STM0528]

116. PGGH
   H2O + 6 Phospho beta D glucosyl 1 4 D glucose -> D Glucose 6 phosphate + D Glucose  (cytosol)
   Genes: celF [STM1316] or bglA [STM3051]

117. G6PDHy
   NADP+ + D Glucose 6 phosphate <-> H + Nicotinamide adenine dinucleotide phosphate reduced + 6 phospho D glucono 1 5 lactone  (cytosol)
   Genes: zwf [STM1886]

118. PGDH
   NADP+ + 6 Phospho D gluconate -> Nicotinamide adenine dinucleotide phosphate reduced + CO2 + D Ribulose 5 phosphate  (cytosol)
   Genes: gnd [STM2081]

119. PYDAMP
   Pyridoxamine 5 phosphate + H2O -> Pyridoxamine + Phosphate  (cytosol)

120. GLYATRi
   CoA + L 2 Amino 3 oxobutanoate -> Glycine + Acetyl CoA  (cytosol)
   Genes: kbl [STM3709]

121. ALAGLUEP
   ala L glu L <-> ala L glu D  (cytosol)
   Genes: ycjG [STM1681]

122. GDPMD
   GDP D mannose -> GDP 4 dehydro 6 deoxy D mannose + H2O  (cytosol)
   Genes: gmd [STM2109]

123. SODe
   O2 + 2 H -> Hydrogen peroxide  (extra Cellular)
   Genes: sodC [STM1044] or sodC [STM1440]

124. MICITH
   H2O + cis 2 Methylaconitate -> Methylisocitrate  (cytosol)
   Genes: acnB [STM0158]

125. TAL
   Sedoheptulose 7 phosphate + Glyceraldehyde 3 phosphate <-> D Fructose 6 phosphate + D Erythrose 4 phosphate  (cytosol)
   Genes: talB [STM0007] or talA [STM2473]

126. DAHPS
   D Erythrose 4 phosphate + H2O + Phosphoenolpyruvate -> 2 Dehydro 3 deoxy D arabino heptonate 7 phosphate + Phosphate  (cytosol)
   Genes: aroG [STM0760] or aroH [STM1347] or aroF [STM2670]

127. SERAS
   L Serine + H + ATP <-> Diphosphate + L seryl AMP  (cytosol)
   Genes: entF [STM0588]

128. DCYSL
   H2O + D Cysteine -> H + Pyruvate + Hydrogen sulfide + Ammonium  (cytosol)
   Genes: yedO [STM1953]

129. EPPP
   Polyphosphate + H2O -> 2 H + Phosphate  (cytosol)
   Genes: ppx [STM2502]

130. F1PK
   ATP + D Fructose 1 phosphate -> H + D Fructose 1 6 bisphosphate + ADP  (cytosol)
   Genes: fruK [STM2205] or STM3254

131. MURPEPA
   H2O + L Ala D Glu diaminopimelate -> meso 2 6 Diaminoheptanedioate + ala L glu D  (cytosol)
   Genes: ycjI [STM1680]

132. AHAI
   H + S 2 Acetolactate + Nicotinamide adenine dinucleotide phosphate reduced -> NADP+ + R 2 3 Dihydroxy 3 methylbutanoate  (cytosol)
   Genes: ilvC [STM3909]

133. GDMANEi
   GDP 4 dehydro 6 deoxy D mannose -> GDP 4 oxo L fucose  (cytosol)
   Genes: wcaG [STM2108]

134. PPIK
   Diphosphate + ATP -> Inorganic triphosphate + ADP  (cytosol)
   Genes: ppk [STM2501]

135. XTPASE
   H2O + XTP -> Diphosphate + H + Xanthosine 5 phosphate  (cytosol)
   Genes: yggV [STM3103]

136. NITGTHN
   Nitric oxide + Reduced glutathione -> H + S Nitrosoglutathione  (cytosol)

137. GSHPO
   Hydrogen peroxide + 2 Reduced glutathione -> Oxidized glutathione + 2 H2O  (cytosol)
   Genes: btuE [STM1341]

138. GTHO
   Oxidized glutathione + H + Nicotinamide adenine dinucleotide phosphate reduced -> NADP+ + 2 Reduced glutathione  (cytosol)
   Genes: gor [STM3597]